Cardiolipin Biosynthesis CL(8:0/13:0/i-22:0/25:0) (SMP0307148)

Organism: Mus musculus
Category: Metabolite Pathway / Metabolic

Summary:
Cardiolipin (CL) is an important component of the inner mitochondrial membrane where it constitutes about 20% of the total lipid composition. It is essential for the optimal function of numerous enzymes that are involved in mitochondrial energy metabolism (Wikipedia). Cardiolipin biosynthesis occurs mainly in the mitochondria, but there also exists an alternative synthesis route for CDP-diacylglycerol that takes place in the endoplasmic reticulum. This second route may supplement this pathway. All membrane-localized enzymes are coloured dark green in the image. First, dihydroxyacetone phosphate (or glycerone phosphate) from glycolysis is used by the cytosolic enzyme glycerol-3-phosphate dehydrogenase [NAD(+)] to synthesize sn-glycerol 3-phosphate. Second, the mitochondrial outer membrane enzyme glycerol-3-phosphate acyltransferase esterifies an acyl-group to the sn-1 position of sn-glycerol 3-phosphate to form 1-acyl-sn-glycerol 3-phosphate (lysophosphatidic acid or LPA). Third, the enzyme 1-acyl-sn-glycerol-3-phosphate acyltransferase converts LPA into phosphatidic acid (PA or 1,2-diacyl-sn-glycerol 3-phosphate) by esterifying an acyl-group to the sn-2 position of the glycerol backbone. PA is then transferred to the inner mitochondrial membrane to continue cardiolipin synthesis. Fourth, magnesium-dependent phosphatidate cytidylyltransferase catalyzes the conversion of PA into CDP-diacylglycerol. Fifth, CDP-diacylglycerol--glycerol-3-phosphate 3-phosphatidyltransferase synthesizes phosphatidylglycerophosphate (PGP). Sixth, phosphatidylglycerophosphatase and protein-tyrosine phosphatase dephosphorylates PGP to form phosphatidylglycerol (PG). Last, cardiolipin synthase catalyzes the synthesis of cardiolipin by transferring a phosphatidyl group from a second CDP-diacylglycerol to PG. It requires a divalent metal cation cofactor.

Reactions among these elements:
1. Dihydroxyacetone phosphate + NADH => Glycerol 3-phosphate + NAD; catalysed by Glycerol-3-phosphate dehydrogenase [NAD(+)], cytoplasmic (Gpd1)
2. Octanoyl-CoA + Glycerol 3-phosphate => Coenzyme A + LysoPA(8:0/0:0); catalysed by Glycerol-3-phosphate acyltransferase (Gpam)
3. LysoPA(8:0/0:0) + Tridecanoyl-CoA => Coenzyme A + PA(8:0/13:0); catalysed by 1-Acyl-sn-glycerol-3-phosphate acyltransferase epsilon

Proteins:
Glycerol-3-phosphate dehydrogenase [NAD(+)], cytoplasmic (Gpd1, P13707); Glycerol-3-phosphate dehydrogenase [NAD(+)], cytoplasmic (Gpd1, Q5DTS5); 1-Acyl-sn-glycerol-3-phosphate acyltransferase epsilon (Agpat5, Q9D1E8); 1-acyl-sn-glycerol-3-phosphate acyltransferase epsilon (Agpat5, Q8CGN6); Phosphatidate cytidylyltransferase 2 (Cds2, Q99L43); Phosphatidate cytidylyltransferase 2 (Cds2, Q6NSU1); CDP-diacylglycerol--glycerol-3-phosphate 3-phosphatidyltransferase, mitochondrial (Pgs1, Q8BHF7); CDP-diacylglycerol--glycerol-3-phosphate 3-phosphatidyltransferase, mitochondrial (Pgs1, Q8R4R7); Phosphatidylglycerophosphatase and protein-tyrosine phosphatase 1 (Ptpmt1, Q66GT5); Phosphatidylglycerophosphatase and protein-tyrosine phosphatase 1 (Ptpmt1, Q9D622); Glycerol-3-phosphate acyltransferase; Cardiolipin synthase

Genes in the diagram:
Gpam, Crls1

Metabolites:
Coenzyme A; Cytidine monophosphate; Cytidine triphosphate; Dihydroxyacetone phosphate; Glycerol 3-phosphate; Hydrogen Ion; LysoPA(8:0/0:0); NAD; NADH; Octanoyl-CoA; PA(8:0/13:0); PG(16:0/16:0); Phosphate; Pyrophosphate; Tridecanoyl-CoA; Water

References:
PMID 3027100, PMID 3755721, PMID 3015943, PMID 1721057, PMID 16682971, PMID 16141072